One subsystem of iECs_1301_b (domvie/RobustQ), a genome-scale metabolic model of an organism or community that the file does not name: 35 reactions and 33 genes.

1. adenosylmethionine decarboxylase, EC 4.1.1.50
   S-Adenosyl-L-methionine + H+ → S-Adenosylmethioninamine + CO2  (cytoplasm)
   Genes: ECs0124

2. spermidine synthase, EC 2.5.1.16
   Putrescine + S-Adenosylmethioninamine → 5-Methylthioadenosine + H+ + Spermidine  (cytoplasm)
   Genes: ECs0125

3. methylthioadenosine nucleosidase, EC 3.2.2.16, 3.2.2.9
   5-Methylthioadenosine + H2O → Adenine + 5-Methylthio-D-ribose  (cytoplasm)
   Genes: ECs0163

4. Glutathionylspermidine synthetase, EC 6.3.1.8, 6.3.1.9
   Reduced glutathione + ATP + Spermidine → Glutathionylspermidine + H+ + Phosphate + ADP  (cytoplasm)
   Genes: ECs3873

5. Glutathionylspermidine amidase, EC 3.5.1.-, 3.5.1.78
   H2O + Glutathionylspermidine → Spermidine + Reduced glutathione  (cytoplasm)
   Genes: ECs3873

6. arginine decarboxylase, EC 4.1.1.19
   L-Arginine + H+ → CO2 + Agmatine  (periplasm)
   Genes: ECs3814

7. carbamoyl-phosphate synthase (glutamine-hydrolysing), EC 6.3.5.5
   Bicarbonate + 2 ATP + L-Glutamine + H2O → Carbamoyl phosphate + 2 H+ + 2 ADP + Phosphate + L-Glutamate  (cytoplasm)
   Genes: ECs0035 and ECs0036

8. ornithine carbamoyltransferase, EC 2.1.3.3
   Carbamoyl phosphate + Ornithine ⇌ L-Citrulline + Phosphate + H+  (cytoplasm)
   Genes: ECs5231 or ECs5231

9. argininosuccinate synthase, EC 6.3.4.5
   L-Aspartate + ATP + L-Citrulline → N(omega)-(L-Arginino)succinate + AMP + Diphosphate + H+  (cytoplasm)
   Genes: ECs4052

10. argininosuccinate lyase, EC 4.3.2.1
   N(omega)-(L-Arginino)succinate ⇌ Fumarate + L-Arginine  (cytoplasm)
   Genes: ECs4889

11. arginine decarboxylase, EC 4.1.1.19
   L-Arginine + H+ → Agmatine + CO2  (cytoplasm)
   Genes: ECs5099

12. agmatinase, EC 3.5.3.11
   H2O + Agmatine → Putrescine + Urea  (cytoplasm)
   Genes: ECs3812

13. Putrescine Transaminase, EC 2.6.1.29, 2.6.1.82
   Putrescine + 2-Oxoglutarate → 4-Aminobutanal + L-Glutamate  (cytoplasm)
   Genes: ECs3955

14. Aminobutyraldehyde dehydrogenase, EC 1.2.1.-, 1.2.1.19, 1.2.1.3
   4-Aminobutanal + H2O + NAD+ → NADH + 2 H+ + 4-Aminobutanoate  (cytoplasm)
   Genes: ECs2048

15. 4-aminobutyrate transaminase, EC 2.6.1.19
   2-Oxoglutarate + 4-Aminobutanoate → Succinic semialdehyde + L-Glutamate  (cytoplasm)
   Genes: ECs3523 or ECs1879

16. N-acetylglutamate synthase, EC 2.3.1.1
   Acetyl-CoA + L-Glutamate → CoA + N-Acetyl-L-glutamate + H+  (cytoplasm)
   Genes: ECs3675

17. acetylglutamate kinase, EC 2.7.2.8
   N-Acetyl-L-glutamate + ATP → ADP + N-Acetyl-L-glutamyl 5-phosphate  (cytoplasm)
   Genes: ECs4888

18. N-acetyl-g-glutamyl-phosphate reductase, EC 1.2.1.38
   NADPH + H+ + N-Acetyl-L-glutamyl 5-phosphate ⇌ NADP+ + N-Acetyl-L-glutamate 5-semialdehyde + Phosphate  (cytoplasm)
   Genes: ECs4887

19. acetylornithine transaminase, EC 2.6.1.11
   N-Acetyl-L-glutamate 5-semialdehyde + L-Glutamate ⇌ 2-Oxoglutarate + N2-Acetyl-L-ornithine  (cytoplasm)
   Genes: ECs2454 or ECs4210

20. acetylornithine deacetylase, EC 3.5.1.14, 3.5.1.16
   N2-Acetyl-L-ornithine + H2O → Acetate + Ornithine  (cytoplasm)
   Genes: ECs4886

21. Ornithine Decarboxylase, EC 4.1.1.17
   H+ + Ornithine → Putrescine + CO2  (cytoplasm)
   Genes: ECs3841

22. Succinylornithine transaminase, EC 2.6.1.81
   2-Oxoglutarate + N2-Succinyl-L-ornithine → N2-Succinyl-L-glutamate 5-semialdehyde + L-Glutamate  (cytoplasm)
   Genes: ECs2454

23. glutamate 5-kinase, EC 2.7.2.11
   ATP + L-Glutamate → ADP + L-Glutamate 5-phosphate  (cytoplasm)
   Genes: ECs0269

24. glutamate-5-semialdehyde dehydrogenase, EC 1.2.1.41
   NADPH + L-Glutamate 5-phosphate + H+ → NADP+ + L-Glutamate 5-semialdehyde + Phosphate  (cytoplasm)
   Genes: ECs0270

25. L-glutamate 5-semialdehyde dehydratase (spontaneous)
   L-Glutamate 5-semialdehyde → 1-Pyrroline-5-carboxylate + H2O + H+  (cytoplasm)
   Genes: none (spontaneous)

26. 1-pyrroline-5-carboxylate dehydrogenase, EC 1.2.1.88, 1.5.1.12
   1-Pyrroline-5-carboxylate + 2 H2O + NAD+ → NADH + H+ + L-Glutamate  (cytoplasm)
   Genes: ECs1260

27. pyrroline-5-carboxylate reductase, EC 1.5.1.2
   NADPH + 1-Pyrroline-5-carboxylate + 2 H+ → L-Proline + NADP+  (cytoplasm)
   Genes: ECs0437

28. Proline dehydrogenase, EC 1.5.-.-, 1.5.99.8
   L-Proline + FAD → FADH2 + 1-Pyrroline-5-carboxylate + H+  (cytoplasm)
   Genes: ECs1260

29. Succinylglutamic semialdehyde dehydrogenase, EC 1.2.1.71
   H2O + NAD+ + N2-Succinyl-L-glutamate 5-semialdehyde → NADH + N2-Succinyl-L-glutamate + 2 H+  (cytoplasm)
   Genes: ECs2452

30. Succinylglutamate desuccinylase, EC 3.5.1.96
   N2-Succinyl-L-glutamate + H2O → Succinate + L-Glutamate  (cytoplasm)
   Genes: ECs2450

31. N-acetylornithine deacetylase
   N-Acetyl-L-glutamate 5-semialdehyde + H2O → L-Glutamate 5-semialdehyde + Acetate  (cytoplasm)
   Genes: ECs4886

32. succinate-semialdehyde dehydrogenase (NAD), EC 1.2.1.16, 1.2.1.24
   H2O + Succinic semialdehyde + NAD+ → Succinate + NADH + 2 H+  (cytoplasm)
   Genes: ECs2132

33. succinate-semialdehyde dehydrogenase (NADP), EC 1.2.1.16, 1.2.1.79
   NADP+ + H2O + Succinic semialdehyde → Succinate + NADPH + 2 H+  (cytoplasm)
   Genes: ECs3522 or ECs2132

34. Arginine succinyltransferase, EC 2.3.1.109
   L-Arginine + Succinyl-CoA → CoA + H+ + N2-Succinyl-L-arginine  (cytoplasm)
   Genes: ECs2453

35. Succinylarginine dihydrolase, EC 3.5.3.23
   2 H2O + N2-Succinyl-L-arginine + 2 H+ → 2 Ammonium + CO2 + N2-Succinyl-L-ornithine  (cytoplasm)
   Genes: ECs2451

Subsystem: Arginine and Proline Metabolism